Phenylalanine, tyrosine and tryptophan biosynthesis in Gemmatimonas phototrophica
Subsystem of KBase model GCF_000695095.2, a genome-scale metabolic model of Gemmatimonas phototrophica. It holds 19 reactions and 20 genes.
The model file names no subsystems; reactions are grouped by the subsystem or pathway that their identifiers have in BiGG, VMH, KEGG or MetaCyc, so a group may be only a fragment of its pathway.

1. ATP:shikimate 3-phosphotransferase, EC 2.7.1.71
   ATP + Shikimate <=> ADP + H+ + 3-phosphoshikimate  (cytosol)
   Genes: GEMMAAP_RS12860

2. Phosphoenolpyruvate:3-phosphoshikimate 5-O-(1-carboxyvinyl)-transferase, EC 2.5.1.19
   Phosphoenolpyruvate + 3-phosphoshikimate <=> Phosphate + 5-O--1-Carboxyvinyl-3-phosphoshikimate  (cytosol)
   Genes: GEMMAAP_RS09730

3. 5-O-(1-Carboxyvinyl)-3-phosphoshikimate phosphate-lyase (chorismate-forming), EC 4.2.3.5
   5-O--1-Carboxyvinyl-3-phosphoshikimate => Phosphate + Chorismate  (cytosol)
   Genes: GEMMAAP_RS12865

4. Chorismate pyruvate-lyase (amino-accepting), EC 4.1.3.27
   L-Glutamine + Chorismate => Pyruvate + L-Glutamate + H+ + Anthranilate  (cytosol)
   Genes: GEMMAAP_RS08950 and GEMMAAP_RS12315

5. N-(5-Phospho-D-ribosyl)anthranilate:pyrophosphate phosphoribosyl-transferase, EC 2.4.2.18
   Anthranilate + PRPP => PPi + H+ + N-5-phosphoribosyl-anthranilate  (cytosol)
   Genes: GEMMAAP_RS09455

6. N-(5-Phospho-beta-D-ribosyl)anthranilate ketol-isomerase, EC 5.3.1.24
   N-5-phosphoribosyl-anthranilate <=> 1-(2-carboxyphenylamino)-1-deoxyribulose 5-phosphate  (cytosol)
   Genes: GEMMAAP_RS16195 and GEMMAAP_RS09440

7. 1-(2-Carboxyphenylamino)-1-deoxy-D-ribulose-5-phosphate carboxy-lyase(cyclizing), EC 4.1.1.48
   H+ + 1-(2-carboxyphenylamino)-1-deoxyribulose 5-phosphate => H2O + CO2 + Indoleglycerol phosphate  (cytosol)
   Genes: GEMMAAP_RS09445

8. (1S,2R)-1-C-(indol-3-yl)glycerol 3-phosphate D-glyceraldehyde-3-phosphate-lyase, EC 4.1.2.8, 4.2.1.20
   Indoleglycerol phosphate <=> Glyceraldehyde3-phosphate + indol  (cytosol)
   Genes: GEMMAAP_RS09435 and GEMMAAP_RS09420

9. L-serine hydro-lyase (adding indole; L-tryptophan-forming), EC 4.2.1.122, 4.2.1.20
   L-Serine + indol => H2O + L-Tryptophan  (cytosol)
   Genes: GEMMAAP_RS09435 and GEMMAAP_RS09420

10. chorismate pyruvate-lyase (amino-accepting; anthranilate-forming), EC 4.1.3.27
   NH3 + Chorismate => H2O + Pyruvate + H+ + Anthranilate  (cytosol)
   Genes: GEMMAAP_RS08950 and GEMMAAP_RS12315

11. Chorismate pyruvatemutase, EC 5.4.99.5
   Chorismate => Prephenate  (cytosol)

12. Prephenate:NAD+ oxidoreductase(decarboxylating), EC 1.3.1.12
   NAD + Prephenate => NADH + CO2 + p-hydroxyphenylpyruvate  (cytosol)
   Genes: GEMMAAP_RS07990

13. Prephenate:NADP+ oxidoreductase(decarboxylating), EC 1.3.1.13
   NADP + Prephenate => NADPH + CO2 + p-hydroxyphenylpyruvate  (cytosol)
   Genes: GEMMAAP_RS07990

14. prephenate hydro-lyase (decarboxylating; phenylpyruvate-forming), EC 4.2.1.51, 4.2.1.91
   H+ + Prephenate => H2O + CO2 + Phenylpyruvate  (cytosol)
   Genes: GEMMAAP_RS19155

15. L-arogenate:2-oxoglutarate aminotransferase, EC 2.6.1.57, 2.6.1.78
   Oxaloacetate + Pretyrosine <=> L-Aspartate + Prephenate  (cytosol)
   Genes: GEMMAAP_RS00290 or GEMMAAP_RS07100

16. Shikimate:NADP+ 3-oxidoreductase, EC 1.1.1.25, 1.1.1.282
   NADP + Shikimate <=> NADPH + H+ + 3-Dehydroshikimate  (cytosol)
   Genes: GEMMAAP_RS09210

17. Phosphoenolpyruvate:D-erythrose-4-phosphate C-(1-carboxyvinyl)transferase (phosphate hydrolysing, 2-carboxy-2-oxoethyl-forming), EC 2.5.1.54, 4.1.2.15
   H2O + Phosphoenolpyruvate + D-Erythrose4-phosphate => Phosphate + DAHP  (cytosol)
   Genes: GEMMAAP_RS06920 and GEMMAAP_RS19150

18. 2-Dehydro-3-deoxy-D-arabino-heptonate 7-phosphate phosphate-lyase (cyclyzing), EC 4.2.3.4
   DAHP => Phosphate + 5-Dehydroquinate  (cytosol)
   Genes: GEMMAAP_RS03880

19. 3-Dehydroquinate hydro-lyase, EC 4.2.1.10
   5-Dehydroquinate => H2O + 3-Dehydroshikimate  (cytosol)
   Genes: GEMMAAP_RS10125